Cardiolipin Biosynthesis CL(16:0/18:3(9Z,12Z,15Z)/20:1(11Z)/20:4(8Z,11Z,14Z,17Z)) (SMP0098610, PW099633)

Organism: Drosophila melanogaster
Category: Metabolite Pathway / Metabolic

Description
Cardiolipin (CL) is an important component of the inner mitochondrial membrane where it constitutes about 20% of the total lipid composition. It is essential for the optimal function of numerous enzymes that are involved in mitochondrial energy metabolism (Wikipedia). Cardiolipin biosynthesis occurs mainly in the mitochondria, but there also exists an alternative synthesis route for CDP-diacylglycerol that takes place in the endoplasmic reticulum. This second route may supplement this pathway. All membrane-localized enzymes are coloured dark green in the image. First, dihydroxyacetone phosphate (or glycerone phosphate) from glycolysis is used by the cytosolic enzyme glycerol-3-phosphate dehydrogenase [NAD(+)] to synthesize sn-glycerol 3-phosphate. Second, the mitochondrial outer membrane enzyme glycerol-3-phosphate acyltransferase esterifies an acyl-group to the sn-1 position of sn-glycerol 3-phosphate to form 1-acyl-sn-glycerol 3-phosphate (lysophosphatidic acid or LPA). Third, the enzyme 1-acyl-sn-glycerol-3-phosphate acyltransferase converts LPA into phosphatidic acid (PA or 1,2-diacyl-sn-glycerol 3-phosphate) by esterifying an acyl-group to the sn-2 position of the glycerol backbone. PA is then transferred to the inner mitochondrial membrane to continue cardiolipin synthesis. Fourth, magnesium-dependent phosphatidate cytidylyltransferase catalyzes the conversion of PA into CDP-diacylglycerol. Fifth, CDP-diacylglycerol--glycerol-3-phosphate 3-phosphatidyltransferase synthesizes phosphatidylglycerophosphate (PGP). Sixth, phosphatidylglycerophosphatase and protein-tyrosine phosphatase dephosphorylates PGP to form phosphatidylglycerol (PG). Last, cardiolipin synthase catalyzes the synthesis of cardiolipin by transferring a phosphatidyl group from a second CDP-diacylglycerol to PG. It requires a divalent metal cation cofactor.

Proteins
Phosphatidate cytidylyltransferase (CdsA-RA, B6IDT4); BcDNA.GH07066 (mino, Q9Y137); 1-acyl-sn-glycerol-3-phosphate acyltransferase (Agpat1, Q9VYJ4); Glycerol-3-phosphate dehydrogenase [NAD(+)], cytoplasmic (Gpdh, Q9VML0); CDP-diacylglycerol--glycerol-3-phosphate 3-phosphatidyltransferase (PL D, Q9VE36); Phosphatidylglycerophosphatase and protein-tyrosine phosphatase 1 (PTPMT1, Q9VCI6); Probable cardiolipin synthase (CMP-forming) (CLS, Q9VBN4)

Metabolites
CDP-DG(16:0/18:3(9Z,12Z,15Z)); CDP-DG(20:1(11Z)/20:4(8Z,11Z,14Z,17Z)); CL(16:0/18:3(9Z,12Z,15Z)/20:1(11Z)/20:4(8Z,11Z,14Z,17Z)); Coenzyme A; Cytidine monophosphate; Cytidine triphosphate; Dihydroxyacetone phosphate; Glycerol 3-phosphate; Hydrogen Ion; LPA(16:0/0:0); NAD; NADH; PA(16:0/18:3(9Z,12Z,15Z)); PG(16:0/18:3(9Z,12Z,15Z)); PGP(16:0/18:3(9Z,12Z,15Z)); Palmityl-CoA; Phosphate; Pyrophosphate; Water; alpha-Linolenoyl-CoA

Reactions
1. NADH + Dihydroxyacetone phosphate + Hydrogen Ion => NAD + Glycerol 3-phosphate; enzyme: Glycerol-3-phosphate dehydrogenase [NAD(+)], cytoplasmic (Gpdh)
2. Palmityl-CoA + Glycerol 3-phosphate => Coenzyme A + LPA(16:0/0:0); enzyme: BcDNA.GH07066 (mino)
3. alpha-Linolenoyl-CoA + LPA(16:0/0:0) => Coenzyme A + PA(16:0/18:3(9Z,12Z,15Z)); enzyme: 1-acyl-sn-glycerol-3-phosphate acyltransferase (Agpat1)
4. Transport: PA(16:0/18:3(9Z,12Z,15Z)) [Mitochondrial Outer Membrane] => PA(16:0/18:3(9Z,12Z,15Z)) [Mitochondrial Inner Membrane]
5. PA(16:0/18:3(9Z,12Z,15Z)) + Cytidine triphosphate => CDP-DG(16:0/18:3(9Z,12Z,15Z)) + Pyrophosphate; enzyme: Phosphatidate cytidylyltransferase (CdsA-RA); EC 2.7.7.41
6. CDP-DG(16:0/18:3(9Z,12Z,15Z)) + Glycerol 3-phosphate => Cytidine monophosphate + PGP(16:0/18:3(9Z,12Z,15Z)); enzyme: CDP-diacylglycerol--glycerol-3-phosphate 3-phosphatidyltransferase (PL D); EC 2.7.8.5
7. Water + PGP(16:0/18:3(9Z,12Z,15Z)) => PG(16:0/18:3(9Z,12Z,15Z)) + Phosphate; enzyme: Phosphatidylglycerophosphatase and protein-tyrosine phosphatase 1 (PTPMT1)
8. CDP-DG(20:1(11Z)/20:4(8Z,11Z,14Z,17Z)) + PG(16:0/18:3(9Z,12Z,15Z)) => Cytidine monophosphate + CL(16:0/18:3(9Z,12Z,15Z)/20:1(11Z)/20:4(8Z,11Z,14Z,17Z)); enzyme: Probable cardiolipin synthase (CMP-forming) (CLS)

Linked pathways
Glycolysis via Dihydroxyacetone phosphate

References
PMID 21676256, PMID 22409430, PMID 21985965, PMID 10731132, PMID 12537568, PMID 12537572